One subsystem of AGORA2 Prevotella bryantii C21a, a genome-scale metabolic model of Prevotella bryantii C21a, version 2.01: 14 reactions and 19 genes.
Reactions are grouped by the subsystem they have in other AGORA2 strains.

reaction | equation | compartment | EC | gene rule | PMID
D-Fructose 1-Phosphate D-Glyceraldehyde-3-Phosphate-Lyase | D-Fructose 1-phosphate <=> Dihydroxyacetone phosphate + D-Glyceraldehyde | cytoplasm | 4.1.2.13 | g.208709.CDS.1555 | -
Rhamnulose-1-phosphate aldolase | L-Rhamnulose 1-phosphate <=> Dihydroxyacetone phosphate + (S)-lactaldehyde | cytoplasm | 4.1.2.19 | g.208709.CDS.1828 | -
Triokinase | ATP + D-Glyceraldehyde => ADP + Glyceraldehyde 3-phosphate + proton | cytoplasm | 2.7.1.28 | g.208709.CDS.2474 | -
GDP-L-Fucose Synthase | GDP-4-dehydro-6-deoxy-alpha-D-mannose(2-) + proton + Nicotinamide adenine dinucleotide phosphate - reduced => GDP-L-fucose(2-) + Nicotinamide adenine dinucleotide phosphate | cytoplasm | 1.1.1.271 | g.208709.CDS.2265 | -
Hexokinase (D-Mannose:ATP) | ATP + D-Mannose => ADP + proton + D-Mannose 6-phosphate | cytoplasm | 2.7.1.1, 2.7.1.7 | - | -
Mannose-6-Phosphate Isomerase | D-Mannose 6-phosphate <=> D-Fructose 6-phosphate | cytoplasm | 5.3.1.8 | g.208709.CDS.642 or g.208709.CDS.1343 | -
UTP:D-Fructose-6-Phosphate 1-Phosphotransferase | D-Fructose 6-phosphate + UTP => D-Fructose 1,6-bisphosphate + proton + UDP | cytoplasm | - | g.208709.CDS.287 or g.208709.CDS.184 | -
Phosphomannomutase | D-Mannose 1-phosphate <=> D-Mannose 6-phosphate | cytoplasm | 5.4.2.8 | g.208709.CDS.772 or g.208709.CDS.2052 | -
Mannose-1-Phosphate Guanylyltransferase (GDP) | GDP + proton + D-Mannose 1-phosphate => GDP-alpha-D-mannose(2-) + hydrogenphosphate | cytoplasm | 2.7.7.22 | g.208709.CDS.2516 or g.208709.CDS.1149 or g.208709.CDS.2516 or g.208709.CDS.1149 | -
Alpha-galactosidase (EC 3.2.1.22) | Water + mannotriose (beta-1,4) <=> D-Galactose + Melibiose | cytoplasm | 3.2.1.22 | g.208709.CDS.58 | -
L-rhamnose isomerase | L-Rhamnose <=> L-Rhamnulose | cytoplasm | 5.3.1.14 | g.208709.CDS.1912 or g.208709.CDS.1912 | -
rhamnulokinase | ATP + L-Rhamnulose => ADP + proton + L-Rhamnulose 1-phosphate | cytoplasm | 2.7.1.5 | g.208709.CDS.1503 | -
xylose isomerase | D-glucose <=> D-Fructose | cytoplasm | 5.3.1.5 | g.208709.CDS.586 or g.208709.CDS.386 | -
Hexokinase (D-Fructose:ATP) | ATP + D-Fructose => ADP + D-Fructose 6-phosphate + proton | cytoplasm | 2.7.1.1, 2.7.1.4 | g.208709.CDS.21 or g.208709.CDS.1194 | -

Genes: g.208709.CDS.1555, g.208709.CDS.2265, g.208709.CDS.21, g.208709.CDS.1194, g.208709.CDS.2516, g.208709.CDS.1149, g.208709.CDS.642, g.208709.CDS.1343, g.208709.CDS.58, g.208709.CDS.772, g.208709.CDS.2052, g.208709.CDS.1912, g.208709.CDS.1503, g.208709.CDS.1828, g.208709.CDS.2474, g.208709.CDS.586, g.208709.CDS.386, g.208709.CDS.287, g.208709.CDS.184

Subsystem: Fructose and mannose metabolism